Koduru2022 - Lactobacillus plantarum WCFS1  (mifne/co-cultivation-metabolic-atlas): Butanoate metabolism
Organism: Lactiplantibacillus plantarum WCFS1
15 reactions and 17 genes.

reaction | equation | compartment | EC | gene rule | PMID
2MPALDH: 2-methylpropanal dehydrogenase (acid forming) | 2-methylpropanal + H2O + NAD+ <=> 2-methylpropanoic acid + 2 H+ + NADH | cytoplasm | - | - | -
2MPDH: 2-methylpropanol dehydrogenase | 2-methylpropanal + H+ + NADH <=> 2-methylpropanol + NAD+ | cytoplasm | - | - | -
ALCD3MB: 3-methylbutanol dehydrogenase | 3-methylbutanal + H+ + NADH <=> 3-methylbutanol + NAD+ | cytoplasm | - | COBRAProtein5 [lp_1521] or COBRAProtein6 [lp_1645] or COBRAProtein7 [lp_1660] or COBRAProtein8 [lp_1665] or COBRAProtein9 [lp_2346] or COBRAProtein10 [lp_2873] | -
ACHBS: 2-aceto-2-hydroxybutanoate synthase | 2-Oxobutanoate + H+ + Pyruvate => (S)-2-Aceto-2-hydroxybutanoate + CO2 | cytoplasm | 2.2.1.6 | COBRAProtein34 [lp_1005] | -
ACKILE: 2 methylbutanoyl p acyl kinase | 2 methylbutanoyl p + ADP => 2-methyl butanoic acid + ATP | cytoplasm | - | COBRAProtein35 [lp_2242] | -
2MBALDH: 2-methylbutanal dehydrogenase (acid forming) | 2-Methylbutanal + H2O + NAD+ <=> 2-methyl butanoic acid + 2 H+ + NADH | cytoplasm | - | - | -
ACKLEU: isovaleryl p acyl kinase | ADP + isovaleryl_phosphate => 3-methylbutanoic acid + ATP | cytoplasm | - | COBRAProtein36 [lp_0310] or COBRAProtein35 [lp_2242] | -
ACKVAL: isobutyryl p acyl kinase | ADP + isobutyryl_phosphate => 2-methylpropanoic acid + ATP | cytoplasm | - | COBRAProtein36 [lp_0310] or COBRAProtein35 [lp_2242] | -
ACLDC: acetolactate decarboxylase | (S)-2-Acetolactate + H+ => (R)-Acetoin + CO2 | cytoplasm | 4.1.1.5 | COBRAProtein38 [lp_2030] | -
ACNDHE1B: acetoin dehydrogenase complex, E1 component, beta subunit | (R)-Acetoin + CoA + NAD+ => Acetaldehyde + Acetyl-CoA + H+ + NADH | cytoplasm | - | COBRAProtein43 [lp_2153] and COBRAProtein44 [lp_2154] and COBRAProtein42 [lp_2152] and COBRAProtein41 [lp_2151] | -
ACTD: acetoin dehydrogenase | (R)-Acetoin + NAD+ <=> Diacetyl + H+ + NADH | cytoplasm | 1.1.1.303 | COBRAProtein52 [lp_3033] | -
BTDD-RR: (R,R)-butanediol dehydrogenase | (R,R)-2,3-Butanediol + NAD+ <=> (R)-Acetoin + H+ + NADH | cytoplasm | - | COBRAProtein135 [lp_3545] | -
ALCD2MB: alcohol dehydrogenase (2-Methylbutanol) | 2-methylbutanol + NAD+ <=> 2-Methylbutanal + H+ + NADH | cytoplasm | - | COBRAProtein21 [lp_3662] or COBRAProtein6 [lp_1645] or COBRAProtein7 [lp_1660] or COBRAProtein8 [lp_1665] or COBRAProtein9 [lp_2346] or COBRAProtein10 [lp_2873] or COBRAProtein21 [lp_3662] | -
ALOX: oxidative decarboxylation of acetolacate (chemical) | (S)-2-Acetolactate + H+ + 0.5 O2 => CO2 + Diacetyl + H2O | cytoplasm | - | - | -
BUTALD: butyraldehyde:NAD+ oxidoreductase (CoA-acetylating) | Butanoyl-CoA + H+ + NADH <=> Butanal + CoA + NAD+ | cytoplasm | - | COBRAProtein21 [lp_3662] | -